257309.4 (emmamglass/PATHGENN): Streptomycin biosynthesis
Organism: Corynebacterium diphtheriae NCTC 13129
6 reactions and 10 genes.
The model file names no subsystems; reactions are grouped by the subsystem or pathway that their identifiers have in BiGG, VMH, KEGG or MetaCyc, so a group may be only a fragment of its pathway.
Identifiers like cdi:DIP0115 are KEGG genes, often of other species, which seem to stand in for this genome's matching genes.

reaction | equation | compartment | EC | gene rule | PMID
rxn38174_c: 1D-myo-inositol-3-phosphate lyase (isomerizing) | 6-O-phosphonato-alpha-D-glucopyranose => Inositol 3-phosphate | cytosol | 5.5.1.4 | cdi:DIP0115 | -
rxn28001_c: Myo-Inositol-1(Or 4)-Monophosphatase | H2O + Inositol 3-phosphate => Phosphate + L-Inositol | cytosol | 3.1.3.25 | cdd:CDCE8392_1321 or cdi:DIP1559 | -
rxn33715_c: Dttp:Alpha-D-Glucose-1-Phosphate Thymidylyltransferase | Glucose-1-phosphate + TTP <=> PPi + dTDPglucose | cytosol | 2.7.7.24 | cdi:DIP0360 or xyl:ET495_09035 | -
rxn33182_c: Dtdp-Glucose 4,6-Dehydratase | dTDPglucose => dTDP-4-oxo-6-deoxy-D-glucose + H2O | cytosol | 4.2.1.46 | hma:rrnAC2178 or cdi:DIP0362 | -
rxn32259_c: Dtdp-4-Dehydrorhamnose Reductase | dTDP-4-oxo-L-rhamnose + NADPH + H+ <=> dTDP-rhamnose + NADP | cytosol | 1.1.1.133 | aos:AXE84_07825 | -
rxn34232_c: Hexokinase | ATP + D-Glucose <=> ADP + H+ + D-glucose-6-phosphate | cytosol | 2.7.1.1, 2.7.1.2 | cdi:DIP1619 or cdr:CDHC03_0442 | -